Phenylobacterium-zucineum (paromita98/RECONSTRUCTION-OF-GENOME-SCALE-METABOLIC-MODEL): threo-tetrahydrobiopterin biosynthesis
Organism: Phenylobacterium zucineum
5 reactions and 3 genes.

reaction | equation | compartment | EC | gene rule | PMID
rxn00299_c0: GTP 7,8-8,9-dihydrolase | H2O + GTP => 2 H+ + Formate + 7,8-Dihydroneopterin 3'-triphosphate | cytosol | 3.5.4.16 | NC_011143_1_140865_140305 or NC_011144_1_3545016_3545573 or NC_011144_1_424130_423582 | -
rxn03419_c0: formamidopyrimidine nucleoside triphosphate amidohydrolase | H2O + Formamidopyrimidine nucleoside triphosphate <=> H+ + Formate + 2,5-Diaminopyrimidine nucleoside triphosphate | cytosol | 3.5.4.16 | NC_011143_1_140865_140305 or NC_011144_1_3545016_3545573 or NC_011144_1_424130_423582 | -
rxn03421_c0: 2,5-Diaminopyrimidine nucleoside triphosphate mutase | 2,5-Diaminopyrimidine nucleoside triphosphate <=> 2,5-Diamino-6-(5'-triphosphoryl-3',4'-trihydroxy-2'-oxopentyl)- amino-4-oxopyrimidine | cytosol | 3.5.4.16 | NC_011143_1_140865_140305 or NC_011144_1_3545016_3545573 or NC_011144_1_424130_423582 | -
rxn03174_c0: 2-Amino-4-hydroxy-6-(erythro-1,2,3-trihydroxypropyl) dihydropteridine triphosphate hydrolase | 2,5-Diamino-6-(5'-triphosphoryl-3',4'-trihydroxy-2'-oxopentyl)- amino-4-oxopyrimidine => H2O + 7,8-Dihydroneopterin 3'-triphosphate | cytosol | 3.5.4.16 | NC_011143_1_140865_140305 or NC_011144_1_3545016_3545573 or NC_011144_1_424130_423582 | -
rxn00302_c0: GTP 8,9-hydrolase | H2O + GTP => H+ + Formamidopyrimidine nucleoside triphosphate | cytosol | 3.5.4.16 | NC_011143_1_140865_140305 or NC_011144_1_3545016_3545573 or NC_011144_1_424130_423582 | -